One subsystem of SRR9275266.asm1 (Gibbons-Lab/2021_microbiome_course_data), a genome-scale metabolic model of an organism or community that the file does not name: 5 reactions and 5 genes.
The model file names no subsystems; reactions are grouped by the subsystem or pathway that their identifiers have in BiGG, VMH, KEGG or MetaCyc, so a group may be only a fragment of its pathway.

1. Dihydrodipicolinate reductase (NADH) reversible, EC 1.3.1.26
   2,3-Dihydrodipicolinate + H+ + NADH → NAD+ + 2,3,4,5-Tetrahydrodipicolinate  (cytosol)
   Genes: k79_304_113
   MetaNetX MNXR134417

2. L-2,3,4,5-tetrahydrodipicolinate N2-acetyltransferase, EC 2.3.1.-, 2.3.1.89
   Acetyl-CoA + H2O + 2,3,4,5-Tetrahydrodipicolinate ⇌ CoA + N-Acetyl-L-2-amino-6-oxopimelate  (cytosol)
   Genes: k79_207_4 or k79_224_3
   Rhea 13085, 13086; KEGG R04364; MetaNetX MNXR95864

3. E N-acetyl-L,L-diaminopimelate aminotransferase, EC 2.6.1.-
   L-Glutamate + N-Acetyl-L-2-amino-6-oxopimelate ⇌ 2-Oxoglutarate + N6-Acetyl-LL-2,6-diaminoheptanedioate  (cytosol)
   Genes: k79_144_31
   Rhea 25315, 25316; KEGG R04467; MetaNetX MNXR95434

4. AACT
   Acetyl-CoA + 2-Oxoglutarate + H2O + 2 H+ ⇌ CoA + 2 Hydroxybutane 1 2 4 tricarboxylate C7H7O7  (cytosol)
   Genes: k79_184_15

5. HICITD
   Homoisocitrate C7H7O7 + NAD+ ⇌ 2 Oxoadipate + CO2 + 3 H+ + NADH  (cytosol)
   Genes: k79_184_15

Genes: k79_184_15, k79_144_31, k79_304_113, k79_207_4, k79_224_3

Subsystem: Lysine biosynthesis